# Biosynthesis of nucleotide sugars - Mannheimia haemolytica USDA-ARS-USMARC-184
KEGG pathway mhat01250
Organism: Mannheimia haemolytica USDA-ARS-USMARC-184 (Prokaryotes > Bacteria > other Gammaproteobacteria > Mannheimia)
The steps and any description are KEGG's general ones. This genome's genes are matched to them by orthology.
Class: Pathway map

## UDP-MurNAc biosynthesis, Fru-6P => UDP-MurNAc (module M00995, complete in this genome)
Step 1: D-Fructose 6-phosphate => D-Glucosamine 6-phosphate. L-Glutamine + D-Fructose 6-phosphate <=> L-Glutamate + D-Glucosamine 6-phosphate (R00768, EC 2.6.1.16). Catalysed by glutamine---fructose-6-phosphate transaminase (isomerizing): glmS (B824_24530).
Step 2: D-Glucosamine 6-phosphate => alpha-D-Glucosamine 1-phosphate. alpha-D-Glucosamine 1-phosphate <=> D-Glucosamine 6-phosphate (R02060, EC 5.4.2.10). Catalysed by phosphoglucosamine mutase: glmM (B824_22260).
Step 3: alpha-D-Glucosamine 1-phosphate => N-Acetyl-alpha-D-glucosamine 1-phosphate. Acetyl-CoA + alpha-D-Glucosamine 1-phosphate <=> CoA + N-Acetyl-alpha-D-glucosamine 1-phosphate (R05332, EC 2.3.1.157). Catalysed by bifunctional UDP-N-acetylglucosamine pyrophosphorylase / glucosamine-1-phosphate N-acetyltransferase: glmU (B824_14680).
Step 4: N-Acetyl-alpha-D-glucosamine 1-phosphate => UDP-N-acetyl-alpha-D-glucosamine. UTP + N-Acetyl-alpha-D-glucosamine 1-phosphate <=> Diphosphate + UDP-N-acetyl-alpha-D-glucosamine (R00416, EC 2.7.7.23). Catalysed by bifunctional UDP-N-acetylglucosamine pyrophosphorylase / glucosamine-1-phosphate N-acetyltransferase: glmU.
Step 5: UDP-N-acetyl-alpha-D-glucosamine => UDP-N-acetyl-3-(1-carboxyvinyl)-D-glucosamine. Phosphoenolpyruvate + UDP-N-acetyl-alpha-D-glucosamine <=> UDP-N-acetyl-3-(1-carboxyvinyl)-D-glucosamine + Orthophosphate (R00660, EC 2.5.1.7). Catalysed by UDP-N-acetylglucosamine 1-carboxyvinyltransferase: murA (B824_21010).
Step 6: UDP-N-acetyl-3-(1-carboxyvinyl)-D-glucosamine => UDP-N-acetylmuramate. UDP-N-acetylmuramate + NAD+ <=> UDP-N-acetyl-3-(1-carboxyvinyl)-D-glucosamine + NADH + H+ (R03191, EC 1.3.1.98). Catalysed by UDP-N-acetylmuramate dehydrogenase: murB (B824_23500). Alternatively: UDP-N-acetylmuramate + NADP+ <=> UDP-N-acetyl-3-(1-carboxyvinyl)-D-glucosamine + NADPH + H+ (R03192, EC 1.3.1.98). Catalysed by UDP-N-acetylmuramate dehydrogenase: murB.

## ADP-LDmanHep biosynthesis, sedoheptulose-7P => ADP-LDmanHep (module M00064, complete in this genome)
Step 1: Sedoheptulose 7-phosphate <=> D-glycero-beta-D-manno-Heptose 7-phosphate (R05645, EC 5.3.1.28). Catalysed by D-sedoheptulose 7-phosphate isomerase: gmhA (B824_11760).
Step 2: D-glycero-beta-D-manno-Heptose 7-phosphate => D-glycero-beta-D-manno-Heptose 1,7-bisphosphate. ATP + D-glycero-beta-D-manno-Heptose 7-phosphate <=> ADP + D-glycero-beta-D-manno-Heptose 1,7-bisphosphate (R05646, EC 2.7.1.167). Catalysed by D-beta-D-heptose 7-phosphate kinase / D-beta-D-heptose 1-phosphate adenosyltransferase: hldE (B824_9170).
Step 3: D-glycero-beta-D-manno-Heptose 1,7-bisphosphate => D-glycero-beta-D-manno-Heptose 1-phosphate. D-glycero-beta-D-manno-Heptose 1,7-bisphosphate + H2O <=> D-glycero-beta-D-manno-Heptose 1-phosphate + Orthophosphate (R05647, EC 3.1.3.82). Catalysed by D-glycero-D-manno-heptose 1,7-bisphosphate phosphatase: gmhB (B824_9860).
Step 4: D-glycero-beta-D-manno-Heptose 1-phosphate => ADP-D-glycero-beta-D-manno-heptose. ATP + D-glycero-beta-D-manno-Heptose 1-phosphate <=> Diphosphate + ADP-D-glycero-beta-D-manno-heptose (R05644, EC 2.7.7.70). Catalysed by D-beta-D-heptose 7-phosphate kinase / D-beta-D-heptose 1-phosphate adenosyltransferase: hldE.
Step 5: ADP-D-glycero-beta-D-manno-heptose <=> ADP-L-glycero-beta-D-manno-heptose (R05176, EC 5.1.3.20). Catalysed by ADP-L-glycero-D-manno-heptose 6-epimerase: rfaD (B824_3120).

## CMP-KDO biosynthesis, ribulose-5P => CMP-KDO (module M00063, complete in this genome)
Step 1: D-Ribulose 5-phosphate => D-Arabinose 5-phosphate. D-Arabinose 5-phosphate <=> D-Ribulose 5-phosphate (R01530, EC 5.3.1.13). Catalysed by arabinose-5-phosphate isomerase: B824_380.
Step 2: D-Arabinose 5-phosphate => 3-Deoxy-D-manno-octulosonate 8-phosphate. 3-Deoxy-D-manno-octulosonate 8-phosphate + Orthophosphate <=> Phosphoenolpyruvate + D-Arabinose 5-phosphate + H2O (R03254, EC 2.5.1.55). Catalysed by 2-dehydro-3-deoxyphosphooctonate aldolase (KDO 8-P synthase): kdsA (B824_20000).
Step 3: 3-Deoxy-D-manno-octulosonate 8-phosphate => 3-Deoxy-D-manno-octulosonate. 3-Deoxy-D-manno-octulosonate 8-phosphate + H2O <=> 3-Deoxy-D-manno-octulosonate + Orthophosphate (R03350, EC 3.1.3.45). Catalysed by 3-deoxy-D-manno-octulosonate 8-phosphate phosphatase (KDO 8-P phosphatase): B824_4590.
Step 4: 3-Deoxy-D-manno-octulosonate => CMP-3-deoxy-D-manno-octulosonate. CTP + 3-Deoxy-D-manno-octulosonate <=> Diphosphate + CMP-3-deoxy-D-manno-octulosonate (R03351, EC 2.7.7.38). Catalysed by 3-deoxy-manno-octulosonate cytidylyltransferase (CMP-KDO synthetase): kdsB (B824_19120).

## CMP-Neu5Ac biosynthesis, bacteria, UDP-GlcNAc => CMP-Neu5Ac (module M00922, complete in this genome)
Step 1: UDP-N-acetyl-alpha-D-glucosamine => N-Acetyl-D-mannosamine. UDP-N-acetyl-alpha-D-glucosamine + H2O <=> N-Acetyl-D-mannosamine + UDP (R00414, EC 3.2.1.183). Catalysed by UDP-N-acetylglucosamine 2-epimerase (hydrolysing): neuC (B824_18200).
Step 2: N-Acetyl-D-mannosamine => N-Acetylneuraminate. N-Acetylneuraminate + Orthophosphate <=> N-Acetyl-D-mannosamine + Phosphoenolpyruvate + H2O (R01804, EC 2.5.1.56). Catalysed by N-acetylneuraminate synthase: neuB (B824_18220).
Step 3: N-Acetylneuraminate <=> CMP-N-acetylneuraminate. CTP + N-Acetylneuraminate <=> Diphosphate + CMP-N-acetylneuraminate (R01117, EC 2.7.7.43). Catalysed by N-acylneuraminate cytidylyltransferase: B824_18210.

## UDP-Gal biosynthesis, Gal => UDP-Gal (module M00554, complete in this genome)
Step 1: alpha-D-Galactose => alpha-D-Galactose 1-phosphate. ATP + alpha-D-Galactose <=> ADP + alpha-D-Galactose 1-phosphate (R01092, EC 2.7.1.6). Catalysed by galactokinase: galK (B824_7460).
Step 2: alpha-D-Galactose 1-phosphate => UDP-alpha-D-galactose. UDP-glucose + alpha-D-Galactose 1-phosphate <=> D-Glucose 1-phosphate + UDP-alpha-D-galactose (R00955, EC 2.7.7.12). Catalysed by UDPglucose--hexose-1-phosphate uridylyltransferase: B824_14000, galT (B824_7450).

## UDP-Galf biosynthesis, UDP-Glc => UDP-Galf (module M01004, complete in this genome)
Step 1: UDP-glucose <=> UDP-alpha-D-galactose (R00291, EC 5.1.3.2). Catalysed by UDP-glucose 4-epimerase: galE (B824_6690).
Step 2: UDP-alpha-D-galactose <=> UDP-alpha-D-galactofuranose (R00505, EC 5.4.99.9). Catalysed by UDP-galactopyranose mutase: glf (B824_22440).

## GDP-DDmanHep biosynthesis, sedoheptulose-7P => GDP-DDmanHep (module M01028, partly present)
Step 1: Sedoheptulose 7-phosphate <=> D-glycero-alpha-D-manno-Heptose 7-phosphate (R09769, EC 5.3.1.28). Catalysed by D-sedoheptulose 7-phosphate isomerase: gmhA.
Step 2: D-glycero-alpha-D-manno-Heptose 7-phosphate => D-glycero-alpha-D-manno-Heptose 1,7-bisphosphate. Reaction R09770. No gene is listed for this step.
Step 3: D-glycero-alpha-D-manno-Heptose 1,7-bisphosphate => D-glycero-alpha-D-manno-Heptose 1-phosphate. D-glycero-alpha-D-manno-Heptose 1,7-bisphosphate + H2O <=> D-glycero-alpha-D-manno-Heptose 1-phosphate + Orthophosphate (R09771, EC 3.1.3.83). Catalysed by D-glycero-D-manno-heptose 1,7-bisphosphate phosphatase: gmhB.
Step 4: D-glycero-alpha-D-manno-Heptose 1-phosphate => GDP-D-glycero-alpha-D-manno-heptose. Reaction R09772. No gene is listed for this step.

## dTDP-D-Fuc4NAc biosynthesis, Glc-1P => dTDP-D-Fuc4NAc (module M01025, partly present)
Step 1: D-Glucose 1-phosphate => dTDP-glucose. Reaction R02328. No gene is listed for this step.
Step 2: dTDP-glucose => dTDP-4-oxo-6-deoxy-D-glucose. dTDP-glucose <=> dTDP-4-oxo-6-deoxy-D-glucose + H2O (R06513, EC 4.2.1.46). Catalysed by dTDP-glucose 4,6-dehydratase: rfbB (B824_22420).
Step 3: dTDP-4-oxo-6-deoxy-D-glucose => dTDP-4-amino-4,6-dideoxy-D-galactose. dTDP-4-amino-4,6-dideoxy-D-galactose + 2-Oxoglutarate <=> dTDP-4-oxo-6-deoxy-D-glucose + L-Glutamate (R04438, EC 2.6.1.59). Catalysed by dTDP-4-amino-4,6-dideoxygalactose transaminase: rffA (B824_3590).
Step 4: dTDP-4-amino-4,6-dideoxy-D-galactose => dTDP-4-acetamido-4,6-dideoxy-alpha-D-galactose. Reaction R10142. No gene is listed for this step.

## Further reactions
* N-Acetyl-D-mannosamine 6-phosphate => N-Acetylneuraminate 9-phosphate. N-Acetylneuraminate 9-phosphate + Orthophosphate <=> N-Acetyl-D-mannosamine 6-phosphate + Phosphoenolpyruvate + H2O (R04435, EC 2.5.1.56). Catalysed by N-acetylneuraminate synthase: neuB.
* D-Mannose 6-phosphate <=> D-Mannose 1-phosphate (R01818, EC 5.4.2.8). Catalysed by phosphomannomutase: B824_1540.
* 1,6-Anhydro-N-acetyl-beta-muramate => N-Acetylmuramic acid 6-phosphate. ATP + 1,6-Anhydro-N-acetyl-beta-muramate + H2O <=> ADP + N-Acetylmuramic acid 6-phosphate (R12755, EC 2.7.1.170). Catalysed by anhydro-N-acetylmuramic acid kinase: B824_9890.
* D-Glucose 1-phosphate => UDP-glucose. UTP + D-Glucose 1-phosphate <=> Diphosphate + UDP-glucose (R00289, EC 2.7.7.9). Catalysed by UTP--glucose-1-phosphate uridylyltransferase: galU (B824_11940).
* N-Acetyl-D-glucosamine => N-Acetyl-D-glucosamine 6-phosphate. ATP + N-Acetyl-D-glucosamine <=> ADP + N-Acetyl-D-glucosamine 6-phosphate (R01201, EC 2.7.1.59). Catalysed by N-acetylglucosamine kinase: nagK (B824_11190).
* UDP-N-acetyl-D-mannosamine => UDP-N-acetyl-D-mannosaminouronate. UDP-N-acetyl-D-mannosamine + 2 NAD+ + H2O <=> UDP-N-acetyl-D-mannosaminouronate + 2 NADH + 2 H+ (R03317, EC 1.1.1.336). Catalysed by UDP-N-acetyl-D-mannosaminuronic acid dehydrogenase: B824_3570.
* D-Glucose 1-phosphate => ADP-glucose. ATP + D-Glucose 1-phosphate <=> Diphosphate + ADP-glucose (R00948, EC 2.7.7.27). Catalysed by glucose-1-phosphate adenylyltransferase: glgC (B824_10700).
* alpha-D-Glucose 6-phosphate <=> D-Fructose 6-phosphate (R13199, EC 5.3.1.9). Catalysed by glucose-6-phosphate isomerase: pgi (B824_18350).
* UDP-L-arabinose <=> UDP-L-arabinofuranose (R09009, EC 5.4.99.9). Catalysed by UDP-galactopyranose mutase: glf.
* D-Fructose => D-Fructose 6-phosphate. ATP + D-Fructose <=> ADP + D-Fructose 6-phosphate (R00760, EC 2.7.1.4). Catalysed by fructokinase: B824_22580.

## Modules complete in this genome
* CMP-KDO biosynthesis, ribulose-5P => CMP-KDO (M00063)
* ADP-LDmanHep biosynthesis, sedoheptulose-7P => ADP-LDmanHep (M00064)
* UDP-Gal biosynthesis, Gal => UDP-Gal (M00554)
* CMP-Neu5Ac biosynthesis, bacteria, UDP-GlcNAc => CMP-Neu5Ac (M00922)
* UDP-GlcNAc biosynthesis, prokaryotes, Fru-6P => UDP-GlcNAc (M00909)
* UDP-MurNAc biosynthesis, Fru-6P => UDP-MurNAc (M00995)
* UDP-Galf biosynthesis, UDP-Glc => UDP-Galf (M01004)
